Organism: Rattus norvegicus
Category: Metabolic

## Description
A triglyceride (TG, triacylglycerol, TAG, or triacylglyceride) is an ester derived from glycerol and three fatty acids. Triglycerides are the main constituents of body fat in humans and other animals, as well as vegetable fat. They are also present in the blood to enable the bidirectional transference of adipose fat and blood glucose from the liver, and are a major component of human skin oils (Wikipedia). De novo biosynthesis of triglycerides is also known as the phosphatidic acid pathway, and it is mainly associated with the liver and adipose tissue. All membrane-localized enzymes are coloured dark green in the image. First, dihydroxyacetone phosphate (or glycerone phosphate) from glycolysis is used by the cytosolic enzyme glycerol-3-phosphate dehydrogenase [NAD(+)] to synthesize sn-glycerol 3-phosphate. Second, the mitochondrial outer membrane enzyme glycerol-3-phosphate acyltransferase esterifies an acyl-group to the sn-1 position of sn-glycerol 3-phosphate to form 1-acyl-sn-glycerol 3-phosphate (lysophosphatidic acid or LPA). The next three steps are localized to the endoplasmic reticulum membrane. The enzyme 1-acyl-sn-glycerol-3-phosphate acyltransferase converts LPA into phosphatidic acid (1,2-diacyl-sn-glycerol 3-phosphate) by esterifying an acyl-group to the sn-2 position of the glycerol backbone. Next, magnesium-dependent phosphatidate phosphatase catalyzes the conversion of phosphatidic acid into diacylglycerol. Last, the enzyme diacylglycerol O-acyltransferase synthesizes triacylglycerol from diacylglycerol and a fatty acyl-CoA.

## Reactions
1. NADH + Dihydroxyacetone phosphate + Hydrogen Ion => NAD + Glycerol 3-phosphate; catalysed by Glycerol-3-phosphate dehydrogenase [NAD(+)], cytoplasmic (Gpd1l)
2. Palmitoleyl-CoA + Glycerol 3-phosphate => Coenzyme A + LPA(16:1(9Z)/0:0); catalysed by Glycerol-3-phosphate acyltransferase 2, mitochondrial (Gpat2)
3. Transport: LPA(16:1(9Z)/0:0) [Mitochondrial Outer Membrane] => LPA(16:1(9Z)/0:0) [Endoplasmic Reticulum Membrane]
4. LPA(16:1(9Z)/0:0) + Stearidonoyl-CoA => Coenzyme A + PA(16:1(9Z)/18:4(6Z,9Z,12Z,15Z)); catalysed by 1-acylglycerol-3-phosphate O-acyltransferase 1
5. PA(16:1(9Z)/18:4(6Z,9Z,12Z,15Z)) + Water => DG(16:1(9Z)/18:4(6Z,9Z,12Z,15Z)/0:0) + Phosphate; catalysed by Lipin 2
6. DG(16:1(9Z)/18:4(6Z,9Z,12Z,15Z)/0:0) + Docosadienoyl-CoA => Coenzyme A + TG(16:1(9Z)/18:4(6Z,9Z,12Z,15Z)/22:2(13Z,16Z)); catalysed by Diacylglycerol O-acyltransferase (Dgat1)

## Linked pathways
Glycolysis via Dihydroxyacetone phosphate

## Proteins
Glycerol-3-phosphate dehydrogenase [NAD(+)] (Gpd1l, D3ZAP9); Glycerol-3-phosphate acyltransferase 2, mitochondrial (Gpat2, D3ZI76); 1-acylglycerol-3-phosphate O-acyltransferase 1; Lipin 2; Diacylglycerol O-acyltransferase 1 (Dgat1, Q9ERM3)

## Metabolites
Coenzyme A; DG(16:1(9Z)/18:4(6Z,9Z,12Z,15Z)/0:0); Dihydroxyacetone phosphate; Docosadienoyl-CoA; Glycerol 3-phosphate; Hydrogen Ion; LPA(16:1(9Z)/0:0); NAD; NADH; PA(16:1(9Z)/18:4(6Z,9Z,12Z,15Z)); Palmitoleyl-CoA; Phosphate; Stearidonoyl-CoA; TG(16:1(9Z)/18:4(6Z,9Z,12Z,15Z)/22:2(13Z,16Z)); Water

Pathway: De Novo Triacylglycerol Biosynthesis TG(16:1(9Z)/18:4(6Z,9Z,12Z,15Z)/22:2(13Z,16Z)) (SMP0089650, PW090670)